GCF_964240785.1 (pascalaldo/bigg_models_data): Purine and Pyrimidine Biosynthesis
Organism: an organism or community that the file does not name
22 reactions and 30 genes.
The model file names no subsystems; reactions are grouped by the subsystem or pathway that their identifiers have in BiGG, VMH, KEGG or MetaCyc, so a group may be only a fragment of its pathway.

- L-Aspartate + GTP + IMP -> N6-(1,2-Dicarboxyethyl)-AMP + GDP + 2 H+ + Phosphate in the cytosol. Adenylosuccinate synthase (EC 6.3.4.4), encoded by CLOINNGCF_964240785_12180.
- N6-(1,2-Dicarboxyethyl)-AMP <-> AMP + Fumarate in the cytosol. Adenylsuccinate lyase (EC 4.3.2.2), encoded by CLOINNGCF_964240785_12160.
- (S)-2-[5-Amino-1-(5-phospho-D-ribosyl)imidazole-4-carboxamido]succinate <-> 5-Amino-1-(5-Phospho-D-ribosyl)imidazole-4-carboxamide + Fumarate in the cytosol. Adenylosuccinate lyase (EC 4.3.2.2), encoded by CLOINNGCF_964240785_12160.
- 10-Formyltetrahydrofolate + 5-Amino-1-(5-Phospho-D-ribosyl)imidazole-4-carboxamide <-> 5-Formamido-1-(5-phospho-D-ribosyl)imidazole-4-carboxamide + 5,6,7,8-Tetrahydrofolate in the cytosol. Phosphoribosylaminoimidazolecarboxamide formyltransferase (EC 2.1.2.3), encoded by CLOINNGCF_964240785_02275.
- H2O + IMP <-> 5-Formamido-1-(5-phospho-D-ribosyl)imidazole-4-carboxamide in the cytosol. IMP cyclohydrolase (EC 2.1.2.3, 3.5.4.10), encoded by CLOINNGCF_964240785_02275.
- 10-Formyltetrahydrofolate + N1-(5-Phospho-D-ribosyl)glycinamide <-> N2-Formyl-N1-(5-phospho-D-ribosyl)glycinamide + H+ + 5,6,7,8-Tetrahydrofolate in the cytosol. Phosphoribosylglycinamide formyltransferase (EC 2.1.2.2), encoded by CLOINNGCF_964240785_02270.
- ATP + N2-Formyl-N1-(5-phospho-D-ribosyl)glycinamide + L-Glutamine + H2O -> ADP + 2-(Formamido)-N1-(5-phospho-D-ribosyl)acetamidine + L-Glutamate + 2 H+ + Phosphate in the cytosol. Phosphoribosylformylglycinamidine synthase (EC 6.3.5.3), encoded by CLOINNGCF_964240785_02255.
- L-Aspartate + Carbamoyl phosphate -> N-Carbamoyl-L-aspartate + H+ + Phosphate in the cytosol. Aspartate carbamoyltransferase (EC 2.1.3.2), encoded by CLOINNGCF_964240785_14700 or CLOINNGCF_964240785_17755.
- (S)-Dihydroorotate + H2O <-> N-Carbamoyl-L-aspartate + H+ in the cytosol. Dihydroorotase (EC 3.5.2.3), encoded by CLOINNGCF_964240785_14705 or CLOINNGCF_964240785_15315 or CLOINNGCF_964240785_17755.
- ATP + L-Glutamine + H2O + UTP -> ADP + CTP + L-Glutamate + 2 H+ + Phosphate in the cytosol. CTP synthase (glutamine) (EC 6.3.4.2), encoded by CLOINNGCF_964240785_12165.
- (S)-Dihydroorotate + Menaquinone 8 -> Menaquinol 8 + Orotate in the cytosol. Dihydroorotic acid (menaquinone-8), encoded by CLOINNGCF_964240785_00450.
- Orotidine 5'-phosphate + Diphosphate <-> Orotate + 5-Phospho-alpha-D-ribose 1-diphosphate in the cytosol. Orotate phosphoribosyltransferase (EC 2.4.2.10), encoded by CLOINNGCF_964240785_14735.
- L-Glutamine + H2O + 5-Phospho-alpha-D-ribose 1-diphosphate -> L-Glutamate + Diphosphate + 5-Phospho-beta-D-ribosylamine in the cytosol. Glutamine phosphoribosyldiphosphate amidotransferase (EC 2.4.2.14), encoded by CLOINNGCF_964240785_04950 or CLOINNGCF_964240785_11005.
- ATP + Glycine + 5-Phospho-beta-D-ribosylamine <-> ADP + N1-(5-Phospho-D-ribosyl)glycinamide + H+ + Phosphate in the cytosol. Phosphoribosylglycinamide synthase (EC 6.3.4.13), encoded by CLOINNGCF_964240785_00940.
- ATP + Formate + N1-(5-Phospho-D-ribosyl)glycinamide -> ADP + N2-Formyl-N1-(5-phospho-D-ribosyl)glycinamide + H+ + Phosphate in the cytosol. GAR transformylase-T (EC 2.1.2.-), encoded by CLOINNGCF_964240785_17755.
- (S)-Dihydroorotate + O2 -> Hydrogen peroxide + Orotate in the cytosol. Dihydoorotic acid dehydrogenase  irreversible (EC 1.3.99.11), encoded by CLOINNGCF_964240785_14720 and CLOINNGCF_964240785_14725.
- H2O + IMP + NAD+ -> H+ + NADH + Xanthosine 5'-phosphate in the cytosol. IMP dehydrogenase (EC 1.1.1.205), encoded by CLOINNGCF_964240785_11820 or CLOINNGCF_964240785_17620.
- ATP + L-Glutamine + H2O + Xanthosine 5'-phosphate -> AMP + L-Glutamate + GMP + 2 H+ + Diphosphate in the cytosol. GMP synthase (EC 6.3.5.2), encoded by CLOINNGCF_964240785_11635 or CLOINNGCF_964240785_13755.
- DATP + GMP <-> DADP + GDP in the cytosol. Guanylate kinase  GMPdATP (EC 2.7.4.8), encoded by CLOINNGCF_964240785_09010.
- H+ + Orotidine 5'-phosphate -> CO2 + UMP in the cytosol. Orotidine-5'-phosphate decarboxylase (EC 4.1.1.23), encoded by CLOINNGCF_964240785_14730.
- 5-amino-1-(5-phospho-D-ribosyl)imidazole-4-carboxylate + L-Aspartate + ATP -> (S)-2-[5-Amino-1-(5-phospho-D-ribosyl)imidazole-4-carboxamido]succinate + ADP + H+ + Phosphate in the cytosol. Phosphoribosylaminoimidazolesuccinocarboxamide synthase (EC 6.3.2.6), encoded by CLOINNGCF_964240785_12155.
- Alpha-D-Ribose 5-phosphate + Uracil <-> H2O + Pseudouridine 5 phosphate in the cytosol. YUMP synthetase, encoded by CLOINNGCF_964240785_03810 or CLOINNGCF_964240785_12280 or (CLOINNGCF_964240785_07775 and CLOINNGCF_964240785_12280) or (CLOINNGCF_964240785_11430 and CLOINNGCF_964240785_12520 and CLOINNGCF_964240785_14260).

Genes: CLOINNGCF_964240785_12160, CLOINNGCF_964240785_12180, CLOINNGCF_964240785_02275, CLOINNGCF_964240785_14700, CLOINNGCF_964240785_17755, CLOINNGCF_964240785_12165, CLOINNGCF_964240785_00450, CLOINNGCF_964240785_14720, CLOINNGCF_964240785_14725, CLOINNGCF_964240785_14705, CLOINNGCF_964240785_15315, CLOINNGCF_964240785_02270, CLOINNGCF_964240785_09010, CLOINNGCF_964240785_04950, CLOINNGCF_964240785_11005, CLOINNGCF_964240785_11635, CLOINNGCF_964240785_13755, CLOINNGCF_964240785_11820, CLOINNGCF_964240785_17620, CLOINNGCF_964240785_14730, CLOINNGCF_964240785_14735, CLOINNGCF_964240785_00940, CLOINNGCF_964240785_12155, CLOINNGCF_964240785_02255, CLOINNGCF_964240785_03810, CLOINNGCF_964240785_12280, CLOINNGCF_964240785_07775, CLOINNGCF_964240785_11430, CLOINNGCF_964240785_12520, CLOINNGCF_964240785_14260